A KEGG organism pathway
Organism: Bifidobacterium longum subsp. longum JDM301 (Prokaryotes > Bacteria > Actinomycetota > Bifidobacterium)
The steps and any description are KEGG's general ones. This genome's genes are matched to them by orthology.

[Reactions]
- D-Fructose => D-Fructose 6-phosphate. ATP + D-Fructose <=> ADP + D-Fructose 6-phosphate (R00760, EC 2.7.1.4). Catalysed by fructokinase: BLJ_1275.
- D-Fructose 1,6-bisphosphate <=> D-Glyceraldehyde 3-phosphate. D-Fructose 1,6-bisphosphate <=> Glycerone phosphate + D-Glyceraldehyde 3-phosphate (R01068, EC 4.1.2.13). Catalysed by fructose-bisphosphate aldolase, class II: BLJ_0087.
- D-Glyceraldehyde 3-phosphate <=> Glycerone phosphate (R01015, EC 5.3.1.1). Catalysed by triosephosphate isomerase (TIM): tpiA (BLJ_1067).
- D-Fructose 1-phosphate <=> Glycerone phosphate + D-Glyceraldehyde (R02568, EC 4.1.2.13). Catalysed by fructose-bisphosphate aldolase, class II: BLJ_0087.
- alpha-D-Glucose <=> D-Fructose (R00878, EC 5.3.1.5). Catalysed by xylose isomerase: BLJ_1607.
- L-Fuconate => 2-Dehydro-3-deoxy-L-fuconate. L-Fuconate <=> 2-Dehydro-3-deoxy-L-fuconate + H2O (R03688, EC 4.2.1.68). Catalysed by L-fuconate dehydratase: BLJ_0322, BLJ_1837.
- alpha-L-Fucopyranose <=> beta-L-Fucopyranose (R10764, EC 5.1.3.29). Catalysed by L-fucose mutarotase: BLJ_0325.
- beta-L-Fucopyranose => L-Fucono-1,5-lactone. beta-L-Fucopyranose + NADP+ <=> L-Fucono-1,5-lactone + NADPH + H+ (R13105, EC 1.1.1.435). Catalysed by L-fucose dehydrogenase: BLJ_0323, BLJ_1835.

The pathway described above: Fructose and mannose metabolism - Bifidobacterium longum subsp. longum JDM301
KEGG pathway bll00051
Class: Metabolism > Carbohydrate metabolism
